# Carbapenem biosynthesis - Streptococcus mutans LJ23 (serotype k)
KEGG pathway smj00332
Organism: Streptococcus mutans LJ23 (serotype k) (Prokaryotes > Bacteria > Bacilli > Streptococcus)
Derived from the reference map by orthology, which does not show that the pathway is active here.
Class: Metabolism > Biosynthesis of other secondary metabolites

Carbapenems are broad-spectrum beta-lactam antibiotics, which are often considered as the antibiotics of last resort. A naturally occurring carbapenem, thienamycin, was first discovered in Streptomyces cattleya. This diagram shows how a simple carbapenem, carbapenem-3-carboxylate, is synthesized from malonyl-CoA and pyrroline-5-carboxylate. For structurally complex carbapenems, such as thienamycin, olivanic acid, epi-thienamycin and carbapenems of the OA-6129 group, uncertainty remains about the mechanism and timing for the inversion of the C-5 carbapenam bridgehead, the desaturation of the C-2/C-3 bond and the attachment of the C-2 and C-6 side chains.

## Reactions
L-Glutamate => L-Glutamyl 5-phosphate. ATP + L-Glutamate <=> ADP + L-Glutamyl 5-phosphate (R00239, EC 2.7.2.11). Catalysed by glutamate 5-kinase: proB (SMULJ23_1536).
L-Glutamyl 5-phosphate => L-Glutamate 5-semialdehyde. L-Glutamate 5-semialdehyde + Orthophosphate + NADP+ <=> L-Glutamyl 5-phosphate + NADPH + H+ (R03313, EC 1.2.1.41). Catalysed by glutamate-5-semialdehyde dehydrogenase: proA (SMULJ23_1535).
